A KEGG organism pathway
Organism: Methanospirillum purgamenti (Prokaryotes > Archaea > Methanobacteriota > Methanospirillum)
Projected from a reference pathway through KEGG orthologs, so not all of it need apply to this organism.

Reaction sequence 1
(1) UMP <=> UDP. ATP + UMP <=> ADP + UDP (R00158, EC 2.7.4.22). Catalysed by uridylate kinase: pyrH (KHC33_11685).
(2) UDP <=> UTP. ATP + UDP <=> ADP + UTP (R00156, EC 2.7.4.6). Catalysed by nucleoside-diphosphate kinase: ndk (KHC33_06235).
(3) UTP => CTP. ATP + UTP + Ammonia <=> ADP + Orthophosphate + CTP (R00571, EC 6.3.4.2). Catalysed by CTP synthase: pyrG (KHC33_00470). Alternatively: ATP + UTP + L-Glutamine + H2O <=> ADP + Orthophosphate + CTP + L-Glutamate (R00573, EC 6.3.4.2). Catalysed by CTP synthase: pyrG.
(4) CTP <=> CDP. ATP + CDP <=> ADP + CTP (R00570, EC 2.7.4.6). Catalysed by nucleoside-diphosphate kinase: ndk.

Reaction sequence 2
(1) IMP => N6-(1,2-Dicarboxyethyl)-AMP. GTP + IMP + L-Aspartate <=> GDP + Orthophosphate + N6-(1,2-Dicarboxyethyl)-AMP (R01135, EC 6.3.4.4). Catalysed by adenylosuccinate synthase: KHC33_16290.
(2) N6-(1,2-Dicarboxyethyl)-AMP => AMP. N6-(1,2-Dicarboxyethyl)-AMP <=> Fumarate + AMP (R01083, EC 4.3.2.2). Catalysed by adenylosuccinate lyase: KHC33_09495.
(3) AMP <=> ADP. ATP + AMP <=> 2 ADP (R00127, EC 2.7.4.3). Catalysed by adenylate kinase: KHC33_15555; adenylate kinase: KHC33_00450.
(4) ADP <=> ATP. ATP + NDP <=> ADP + Nucleoside triphosphate (R00331, EC 2.7.4.6). Catalysed by nucleoside-diphosphate kinase: ndk.

Reaction sequence 3 (genes listed for only part of it)
(1) IMP => Xanthosine 5'-phosphate. IMP + NAD+ + H2O <=> Xanthosine 5'-phosphate + NADH + H+ (R01130, EC 1.1.1.205). Catalysed by IMP dehydrogenase: guaB (KHC33_03455).
(2) Xanthosine 5'-phosphate => GMP. ATP + Xanthosine 5'-phosphate + Ammonia <=> AMP + Diphosphate + GMP (R01230, EC 6.3.5.2). Catalysed by GMP synthase (glutamine-hydrolysing): guaA (KHC33_00465), KHC33_06155. Alternatively: ATP + Xanthosine 5'-phosphate + L-Glutamine + H2O <=> AMP + Diphosphate + GMP + L-Glutamate (R01231, EC 6.3.5.2). Catalysed by GMP synthase (glutamine-hydrolysing): guaA, KHC33_06155.
(3) GMP <=> GDP. Reaction R00332. No gene is listed for this step.
(4) GDP <=> GTP. ATP + GDP <=> ADP + GTP (R00330, EC 2.7.4.6). Catalysed by nucleoside-diphosphate kinase: ndk.

Reaction sequence 4 (genes listed for only part of it)
(1) ADP => dADP. Reaction R02017. No gene is listed for this step.
(2) dADP <=> dATP. ATP + dADP <=> ADP + dATP (R01137, EC 2.7.4.6). Catalysed by nucleoside-diphosphate kinase: ndk.
(3) New starting compound: GDP => dGDP. Reaction R02019. No gene is listed for this step.
(4) dGDP <=> dGTP. ATP + dGDP <=> ADP + dGTP (R01857, EC 2.7.4.6). Catalysed by nucleoside-diphosphate kinase: ndk.
(5) New starting compound: CDP => dCDP. Reaction R02024. No gene is listed for this step.
(6) dCDP <=> dCTP. ATP + dCDP <=> ADP + dCTP (R02326, EC 2.7.4.6). Catalysed by nucleoside-diphosphate kinase: ndk.
(7) New starting compound: UDP <=> dUDP. Reaction R02018. No gene is listed for this step.
(8) dUDP <=> dUTP. ATP + dUDP <=> ADP + dUTP (R02331, EC 2.7.4.6). Catalysed by nucleoside-diphosphate kinase: ndk.

Reaction sequence 5 (genes listed for only part of it)
(1) UDP <=> dUDP. Reaction R02018. No gene is listed for this step.
(2) dUDP <=> dUTP. Reaction R02331 (ndk), as in step 8 of reaction sequence 4.
(3) dUTP => dUMP. Reaction R02100. No gene is listed for this step.
(4) dUMP => dTMP. dUMP + 5,10-Methylenetetrahydrofolate <=> Dihydrofolate + dTMP (R02101, EC 2.1.1.45). Catalysed by thymidylate synthase: KHC33_05435.
(5) dTMP => dTDP. ATP + dTMP <=> ADP + dTDP (R02094, EC 2.7.4.9). Catalysed by dTMP kinase: tmk (KHC33_03470).
(6) dTDP <=> dTTP. ATP + dTDP <=> ADP + dTTP (R02093, EC 2.7.4.6). Catalysed by nucleoside-diphosphate kinase: ndk.

Further reactions
* IMP => Inosine. IMP + H2O <=> Inosine + Orthophosphate (R01126, EC 3.1.3.5). Catalysed by 5'/3'-nucleotidase: surE (KHC33_08685).
* AMP => Adenosine. AMP + H2O <=> Adenosine + Orthophosphate (R00183, EC 3.1.3.5). Catalysed by 5'/3'-nucleotidase: surE.
* Adenosine => Inosine. Adenosine + H2O <=> Inosine + Ammonia (R01560, EC 3.5.4.4). Catalysed by adenosine deaminase: KHC33_07120.
* GMP => Guanosine. GMP + H2O <=> Guanosine + Orthophosphate (R01227, EC 3.1.3.5). Catalysed by 5'/3'-nucleotidase: surE.
* Adenine <=> AMP. AMP + Diphosphate <=> Adenine + 5-Phospho-alpha-D-ribose 1-diphosphate (R00190, EC 2.4.2.7). Catalysed by adenine phosphoribosyltransferase: KHC33_03550.
* AMP => Adenine. AMP + Orthophosphate <=> Adenine + D-Ribose 1,5-bisphosphate (R10836, EC 2.4.2.57). Catalysed by AMP phosphorylase: KHC33_15725.
* Adenine => Hypoxanthine. Adenine + H2O <=> Hypoxanthine + Ammonia (R01244, EC 3.5.4.2). Catalysed by adenine deaminase: ade (KHC33_08385).
* dGMP => Deoxyguanosine. dGMP + H2O <=> Deoxyguanosine + Orthophosphate (R01968, EC 3.1.3.5). Catalysed by 5'/3'-nucleotidase: surE.
* Cytosine => Uracil. Cytosine + H2O <=> Uracil + Ammonia (R00974, EC 3.5.4.1). Catalysed by cytosine/creatinine deaminase: KHC33_02025.
* UMP => Uridine. UMP + H2O <=> Uridine + Orthophosphate (R00963, EC 3.1.3.5). Catalysed by 5'/3'-nucleotidase: surE.
* UMP => Uracil. UMP + Orthophosphate <=> Uracil + D-Ribose 1,5-bisphosphate (R10838, EC 2.4.2.57). Catalysed by AMP phosphorylase: KHC33_15725.
* CMP => Cytidine. CMP + H2O <=> Cytidine + Orthophosphate (R00511, EC 3.1.3.5). Catalysed by 5'/3'-nucleotidase: surE.
* Cytidine => CMP. ATP + Cytidine <=> ADP + CMP (R00513, EC 2.7.1.213). Catalysed by nucleoside kinase: KHC33_04560.
* CMP <=> CDP. ATP + CMP <=> ADP + CDP (R00512, EC 2.7.4.25). Catalysed by CMP/dCMP kinase: KHC33_15545.
* CMP => Cytosine. CMP + Orthophosphate <=> Cytosine + D-Ribose 1,5-bisphosphate (R10837, EC 2.4.2.57). Catalysed by AMP phosphorylase: KHC33_15725.
* dUMP => dUDP. ATP + dUMP <=> ADP + dUDP (R02098, EC 2.7.4.9). Catalysed by dTMP kinase: tmk.
* dUMP => Deoxyuridine. dUMP + H2O <=> Deoxyuridine + Orthophosphate (R02102, EC 3.1.3.5). Catalysed by 5'/3'-nucleotidase: surE.
* dCMP => Deoxycytidine. dCMP + H2O <=> Deoxycytidine + Orthophosphate (R01664, EC 3.1.3.5). Catalysed by 5'/3'-nucleotidase: surE.
* dCMP <=> dCDP. ATP + dCMP <=> ADP + dCDP (R01665, EC 2.7.4.25). Catalysed by CMP/dCMP kinase: KHC33_15545.
* dCTP => dUTP. dCTP + H2O <=> dUTP + Ammonia (R02325, EC 3.5.4.13). Catalysed by dCTP deaminase: dcd (KHC33_11910), KHC33_15710.
* dTMP => Thymidine. dTMP + H2O <=> Thymidine + Orthophosphate (R01569, EC 3.1.3.5). Catalysed by 5'/3'-nucleotidase: surE.
* Inosine <=> IMP. ATP + Inosine <=> ADP + IMP (R01131, EC 2.7.1.73). Catalysed by nucleoside kinase: KHC33_04560.
* Xanthosine 5'-phosphate => Xanthosine. Xanthosine 5'-phosphate + H2O <=> Xanthosine + Orthophosphate (R02719, EC 3.1.3.5). Catalysed by 5'/3'-nucleotidase: surE.
* ATP => ADP. ATP + H2O <=> ADP + Orthophosphate (R00086, EC 3.6.1.15). Catalysed by nucleoside-triphosphatase: KHC33_14365.
* ATP => dATP. ATP + Formate <=> dATP + CO2 + H2O (R11634, EC 1.1.98.6). Catalysed by ribonucleoside-triphosphate reductase (formate): nrdD (KHC33_02965).
* GTP => dGTP. GTP + Formate <=> dGTP + CO2 + H2O (R11633, EC 1.1.98.6). Catalysed by ribonucleoside-triphosphate reductase (formate): nrdD.
* UTP => dUTP. UTP + Formate <=> dUTP + CO2 + H2O (R11635, EC 1.1.98.6). Catalysed by ribonucleoside-triphosphate reductase (formate): nrdD.
* CTP => dCTP. CTP + Formate <=> dCTP + CO2 + H2O (R11636, EC 1.1.98.6). Catalysed by ribonucleoside-triphosphate reductase (formate): nrdD.
* Guanosine <=> GMP. ATP + Guanosine <=> ADP + GMP (R01228, EC 2.7.1.73). Catalysed by nucleoside kinase: KHC33_04560.
* XTP => Xanthosine 5'-phosphate. XTP + H2O <=> Xanthosine 5'-phosphate + Diphosphate (R02720, EC 3.6.1.66). Catalysed by XTP/dITP diphosphohydrolase: rdgB (KHC33_02605).
* dIDP <=> dITP. ATP + dIDP <=> ADP + dITP (R03530, EC 2.7.4.6). Catalysed by nucleoside-diphosphate kinase: ndk.
* dITP => 2'-Deoxyinosine 5'-phosphate. dITP + H2O <=> 2'-Deoxyinosine 5'-phosphate + Diphosphate (R03531, EC 3.6.1.66). Catalysed by XTP/dITP diphosphohydrolase: rdgB.
* 2'-Deoxyinosine 5'-phosphate => Deoxyinosine. 2'-Deoxyinosine 5'-phosphate + H2O <=> Deoxyinosine + Orthophosphate (R12958, EC 3.1.3.5). Catalysed by 5'/3'-nucleotidase: surE.
* IDP <=> ITP. ATP + IDP <=> ADP + ITP (R00722, EC 2.7.4.6). Catalysed by nucleoside-diphosphate kinase: ndk.
* dAMP <=> dADP. ATP + dAMP <=> ADP + dADP (R01547, EC 2.7.4.3). Catalysed by adenylate kinase: KHC33_15555; adenylate kinase: KHC33_00450.
* dAMP => Deoxyadenosine. dAMP + H2O <=> Deoxyadenosine + Orthophosphate (R02088, EC 3.1.3.5). Catalysed by 5'/3'-nucleotidase: surE.
* Deoxyadenosine => Deoxyinosine. Deoxyadenosine + H2O <=> Deoxyinosine + Ammonia (R02556, EC 3.5.4.4). Catalysed by adenosine deaminase: KHC33_07120.

This pathway is Nucleotide metabolism - Methanospirillum purgamenti.
KEGG pathway mrtj01232
Class: Pathway map

Modules complete in this genome
* Adenine ribonucleotide biosynthesis, IMP => ADP,ATP (M00049)
* Pyrimidine ribonucleotide biosynthesis, UMP => UDP/UTP,CDP/CTP (M00052)
